Pathway: Metabolic pathways - Bradyrhizobium sp. CCGE-LA001 (part 6 of 10)
KEGG pathway brc01100
Organism: Bradyrhizobium sp. CCGE-LA001 (Prokaryotes > Bacteria > Alphaproteobacteria > Bradyrhizobium)
The steps and any description are KEGG's general ones. This genome's genes are matched to them by orthology.
Only part of this genome's gene assignments is listed here.

Ketone body biosynthesis, acetyl-CoA => acetoacetate/3-hydroxybutyrate/acetone (module M00088, partly present)
(1) Acetyl-CoA <=> Acetoacetyl-CoA. Reaction R00238 (BCCGELA001_02710, BCCGELA001_05115, BCCGELA001_06900, BCCGELA001_11835, BCCGELA001_11855, BCCGELA001_13150, BCCGELA001_16330, BCCGELA001_16425, BCCGELA001_22390, BCCGELA001_26510, BCCGELA001_27755, BCCGELA001_29525, BCCGELA001_29585, BCCGELA001_32880, BCCGELA001_33815), as in step 28 of module M00087.
(2) Acetoacetyl-CoA + Acetyl-CoA <=> (S)-3-Hydroxy-3-methylglutaryl-CoA. Reaction R01978.
(3) (S)-3-Hydroxy-3-methylglutaryl-CoA <=> Acetoacetate + Acetyl-CoA. Reaction R01360 (BCCGELA001_18625), as in step 8 of module M00036.
(4) Acetoacetate <=> (R)-3-Hydroxybutanoate. (R)-3-Hydroxybutanoate + NAD+ <=> Acetoacetate + NADH + H+ (R01361, EC 1.1.1.30). Catalysed by 3-hydroxybutyrate dehydrogenase: BCCGELA001_10825, BCCGELA001_32470.
(5) From the product of step 3: Acetoacetate <=> Acetone. Acetoacetate <=> Acetone + CO2 (R01366, EC 4.1.1.4). Catalysed by acetoacetate decarboxylase: BCCGELA001_06320.

Proline metabolism (module M00972, partly present)
(1) L-Ornithine <=> L-Glutamate 5-semialdehyde. L-Ornithine + 2-Oxoglutarate <=> L-Glutamate 5-semialdehyde + L-Glutamate (R00667, EC 2.6.1.13). Catalysed by ornithine--oxo-acid transaminase: rocD (BCCGELA001_12795), BCCGELA001_13510.
(2) L-Glutamate 5-semialdehyde <=> (S)-1-Pyrroline-5-carboxylate. L-Glutamate 5-semialdehyde <=> (S)-1-Pyrroline-5-carboxylate + H2O (R03314). Non-enzymatic.
(3) (S)-1-Pyrroline-5-carboxylate <=> L-Proline. L-Proline + NAD+ <=> (S)-1-Pyrroline-5-carboxylate + NADH + H+ (R01248, EC 1.5.1.2). Catalysed by pyrroline-5-carboxylate reductase: BCCGELA001_06630. Alternatively: Reaction R01251 (BCCGELA001_06630), as in step 4 of module M00015.
(4) L-Proline <=> (S)-1-Pyrroline-5-carboxylate. Reaction R01253 (BCCGELA001_07370), as in step 1 of module M00970.

GABA (gamma-Aminobutyrate) shunt (module M00027, partly present)
(1) L-Glutamate <=> 4-Aminobutanoate. Reaction R00261.
(2) 4-Aminobutanoate <=> Succinate semialdehyde. 4-Aminobutanoate + Pyruvate <=> Succinate semialdehyde + L-Alanine (R10178, EC 2.6.1.96). Catalysed by 4-aminobutyrate---pyruvate transaminase: BCCGELA001_17235.
(3) Succinate semialdehyde <=> Succinate. Succinate semialdehyde + NAD+ + H2O <=> Succinate + NADH + H+ (R00713, EC 1.2.1.16). Catalysed by succinate-semialdehyde dehydrogenase / glutarate-semialdehyde dehydrogenase: gabD (BCCGELA001_00095), BCCGELA001_33835. Alternatively: Succinate semialdehyde + NADP+ + H2O <=> Succinate + NADPH + H+ (R00714, EC 1.2.1.16, 1.2.1.79). Catalysed by succinate-semialdehyde dehydrogenase / glutarate-semialdehyde dehydrogenase: gabD, BCCGELA001_33835.

Methionine degradation (module M00035, partly present)
(1) L-Methionine <=> S-Adenosyl-L-methionine. Orthophosphate + Diphosphate + S-Adenosyl-L-methionine <=> ATP + L-Methionine + H2O (R00177, EC 2.5.1.6). Catalysed by S-adenosylmethionine synthetase: BCCGELA001_25310.
(2) S-Adenosyl-L-methionine <=> S-Adenosyl-L-homocysteine. Reaction R04858.
(3) S-Adenosyl-L-homocysteine <=> L-Homocysteine. S-Adenosyl-L-homocysteine + H2O <=> Adenosine + L-Homocysteine (R00192, EC 3.13.2.1). Catalysed by adenosylhomocysteinase: BCCGELA001_25305.
(4) L-Serine + L-Homocysteine <=> L-Cystathionine. L-Serine + L-Homocysteine <=> L-Cystathionine + H2O (R01290, EC 4.2.1.22). Catalysed by cystathionine beta-synthase: BCCGELA001_29565.

CMP-KDO biosynthesis, ribulose-5P => CMP-KDO (module M00063, partly present)
(1) D-Ribulose 5-phosphate <=> D-Arabinose 5-phosphate. D-Arabinose 5-phosphate <=> D-Ribulose 5-phosphate (R01530, EC 5.3.1.13). Catalysed by arabinose-5-phosphate isomerase: BCCGELA001_05625.
(2) D-Arabinose 5-phosphate <=> 3-Deoxy-D-manno-octulosonate 8-phosphate. 3-Deoxy-D-manno-octulosonate 8-phosphate + Orthophosphate <=> Phosphoenolpyruvate + D-Arabinose 5-phosphate + H2O (R03254, EC 2.5.1.55). Catalysed by 2-dehydro-3-deoxyphosphooctonate aldolase (KDO 8-P synthase): BCCGELA001_20370.
(3) 3-Deoxy-D-manno-octulosonate 8-phosphate <=> 3-Deoxy-D-manno-octulosonate. Reaction R03350.
(4) 3-Deoxy-D-manno-octulosonate <=> CMP-3-deoxy-D-manno-octulosonate. CTP + 3-Deoxy-D-manno-octulosonate <=> Diphosphate + CMP-3-deoxy-D-manno-octulosonate (R03351, EC 2.7.7.38). Catalysed by 3-deoxy-manno-octulosonate cytidylyltransferase (CMP-KDO synthetase): BCCGELA001_32810.

C1-unit interconversion, prokaryotes (module M00140, partly present)
(1) Tetrahydrofolate <=> 5,10-Methylenetetrahydrofolate. Reaction R00945 (glyA), as in step 6 of module M00532.
(2) 5,10-Methylenetetrahydrofolate <=> 5,10-Methenyltetrahydrofolate. 5,10-Methylenetetrahydrofolate + NADP+ <=> 5,10-Methenyltetrahydrofolate + NADPH (R01220, EC 1.5.1.5). Catalysed by methylenetetrahydrofolate dehydrogenase (NADP+) / methenyltetrahydrofolate cyclohydrolase: BCCGELA001_01450, BCCGELA001_29450.
(3) 5,10-Methenyltetrahydrofolate <=> 10-Formyltetrahydrofolate. 5,10-Methenyltetrahydrofolate + H2O <=> 10-Formyltetrahydrofolate + H+ (R01655, EC 3.5.4.9). Catalysed by methylenetetrahydrofolate dehydrogenase (NADP+) / methenyltetrahydrofolate cyclohydrolase: BCCGELA001_01450, BCCGELA001_29450.
(4) 10-Formyltetrahydrofolate <=> Tetrahydrofolate. Reaction R00943.

Isoleucine biosynthesis, pyruvate => 2-oxobutanoate (module M00535, partly present)
(1) Pyruvate <=> (R)-2-Methylmalate. Reaction R07399.
(2) (R)-2-Methylmalate <=> 2-Methylmaleate. (R)-2-Methylmalate <=> 2-Methylmaleate + H2O (R03896, EC 4.2.1.35). Catalysed by 3-isopropylmalate/(R)-2-methylmalate dehydratase large subunit: BCCGELA001_01765; 3-isopropylmalate/(R)-2-methylmalate dehydratase small subunit: BCCGELA001_01735.
(3) 2-Methylmaleate <=> D-erythro-3-Methylmalate. 2-Methylmaleate + H2O <=> D-erythro-3-Methylmalate (R03898, EC 4.2.1.35). Catalysed by 3-isopropylmalate/(R)-2-methylmalate dehydratase large subunit: BCCGELA001_01765; 3-isopropylmalate/(R)-2-methylmalate dehydratase small subunit: BCCGELA001_01735.
(4) D-erythro-3-Methylmalate <=> 2-Oxobutanoate. 2-Oxobutanoate + CO2 + NADH + H+ <=> D-erythro-3-Methylmalate + NAD+ (R00994, EC 1.1.1.85). Catalysed by 3-isopropylmalate dehydrogenase: BCCGELA001_01675, BCCGELA001_12450.

Catechol ortho-cleavage, catechol => 3-oxoadipate (module M00568, partly present)
(1) Catechol <=> cis,cis-Muconate. Catechol + Oxygen <=> cis,cis-Muconate (R00817, EC 1.13.11.1). Catalysed by catechol 1,2-dioxygenase: BCCGELA001_35040.
(2) cis,cis-Muconate <=> (S)-5-Oxo-2,5-dihydrofuran-2-acetate (R06989, EC 5.5.1.1). Catalysed by muconate cycloisomerase: BCCGELA001_03715.
(3) (S)-5-Oxo-2,5-dihydrofuran-2-acetate <=> 2-Oxo-2,3-dihydrofuran-5-acetate. Reaction R06990.
(4) 2-Oxo-2,3-dihydrofuran-5-acetate <=> 3-Oxoadipate. 2-Oxo-2,3-dihydrofuran-5-acetate + H2O <=> 3-Oxoadipate (R02991, EC 3.1.1.24). Catalysed by 3-oxoadipate enol-lactonase: BCCGELA001_19250, BCCGELA001_24125.

Thiamine salvage pathway, HMP/HET => TMP (module M00899, partly present)
(1) 5-(2-Hydroxyethyl)-4-methylthiazole <=> 4-Methyl-5-(2-phosphooxyethyl)thiazole. Reaction R04448.
(2) New starting compound: 4-Amino-5-hydroxymethyl-2-methylpyrimidine <=> 4-Amino-2-methyl-5-(phosphooxymethyl)pyrimidine. ATP + 4-Amino-5-hydroxymethyl-2-methylpyrimidine <=> ADP + 4-Amino-2-methyl-5-(phosphooxymethyl)pyrimidine (R03471, EC 2.7.1.49). Catalysed by hydroxymethylpyrimidine/phosphomethylpyrimidine kinase: BCCGELA001_25130.
(3) 4-Amino-2-methyl-5-(phosphooxymethyl)pyrimidine <=> 4-Amino-5-hydroxymethyl-2-methylpyrimidine diphosphate. Reaction R04509 (BCCGELA001_25130), as in step 7 of module M00895.
(4) 4-Amino-5-hydroxymethyl-2-methylpyrimidine diphosphate + 4-Methyl-5-(2-phosphooxyethyl)thiazole <=> Thiamin monophosphate. 4-Amino-5-hydroxymethyl-2-methylpyrimidine diphosphate + 4-Methyl-5-(2-phosphooxyethyl)thiazole <=> Diphosphate + Thiamin monophosphate (R03223, EC 2.5.1.3). Catalysed by thiamine-phosphate pyrophosphorylase: BCCGELA001_09705, BCCGELA001_32330.

Dimethylsulfoniopropionate (DMSP) degradation, demethylation pathway, DMSP => methanethiol (module M00990, partly present)
(1) S,S-Dimethyl-beta-propiothetin <=> 3-(Methylthio)propanoate. Reaction R10333.
(2) 3-(Methylthio)propanoate <=> 3-(Methylthio)propanoyl-CoA. ATP + 3-(Methylthio)propanoate + CoA <=> AMP + Diphosphate + 3-(Methylthio)propanoyl-CoA (R10820, EC 6.2.1.44). Catalysed by 3-(methylthio)propionyl---CoA ligase: BCCGELA001_11435, BCCGELA001_16090, BCCGELA001_19100.
(3) 3-(Methylthio)propanoyl-CoA <=> 3-(Methylthio)acryloyl-CoA. 3-(Methylthio)propanoyl-CoA + Acceptor <=> 3-(Methylthio)acryloyl-CoA + Reduced acceptor (R11130, EC 1.3.99.41). Catalysed by 3-(methylsulfanyl)propanoyl-CoA dehydrogenase: BCCGELA001_11595, BCCGELA001_33820.
(4) 3-(Methylthio)acryloyl-CoA <=> Methanethiol + Acetaldehyde. 3-(Methylthio)acryloyl-CoA + 2 H2O <=> Acetaldehyde + Methanethiol + CoA + CO2 (R10936, EC 4.2.1.155). Catalysed by (methylthio)acryloyl-CoA hydratase: BCCGELA001_33005.

UDP-MurNAc biosynthesis, anhMurNAc => UDP-MurNAc (module M00996, partly present)
(1) 1,6-Anhydro-N-acetyl-beta-muramate <=> N-Acetylmuramic acid 6-phosphate. ATP + 1,6-Anhydro-N-acetyl-beta-muramate + H2O <=> ADP + N-Acetylmuramic acid 6-phosphate (R12755, EC 2.7.1.170). Catalysed by anhydro-N-acetylmuramic acid kinase: BCCGELA001_18055.
(2) N-Acetylmuramic acid 6-phosphate <=> N-Acetylmuramate. Reaction R11785.
(3) N-Acetylmuramate <=> N-Acetylmuramic acid alpha-1-phosphate. N-Acetylmuramate + ATP <=> N-Acetylmuramic acid alpha-1-phosphate + ADP (R11024, EC 2.7.1.221). Catalysed by N-acetylmuramate 1-kinase: BCCGELA001_00360.
(4) N-Acetylmuramic acid alpha-1-phosphate <=> UDP-N-acetylmuramate. N-Acetylmuramic acid alpha-1-phosphate + UTP <=> UDP-N-acetylmuramate + Diphosphate (R11025, EC 2.7.7.99). Catalysed by N-acetyl-alpha-D-muramate 1-phosphate uridylyltransferase: BCCGELA001_00370.

C10-C20 isoprenoid biosynthesis, bacteria (module M00364, partly present)
(1) Dimethylallyl diphosphate + Isopentenyl diphosphate <=> Geranyl diphosphate. Dimethylallyl diphosphate + Isopentenyl diphosphate <=> Diphosphate + Geranyl diphosphate (R01658, EC 2.5.1.1). Catalysed by farnesyl diphosphate synthase: BCCGELA001_34945.
(2) Geranyl diphosphate + Isopentenyl diphosphate <=> trans,trans-Farnesyl diphosphate. Geranyl diphosphate + Isopentenyl diphosphate <=> Diphosphate + trans,trans-Farnesyl diphosphate (R02003, EC 2.5.1.10). Catalysed by farnesyl diphosphate synthase: BCCGELA001_34945.
(3) trans,trans-Farnesyl diphosphate + Isopentenyl diphosphate <=> Geranylgeranyl diphosphate. Reaction R02061.

GABA biosynthesis, eukaryotes, putrescine => GABA (module M00135, partly present)
(1) Putrescine <=> N-Acetylputrescine. Reaction R01156.
(2) N-Acetylputrescine <=> N4-Acetylaminobutanal. N-Acetylputrescine + H2O + Oxygen <=> N4-Acetylaminobutanal + Ammonia + Hydrogen peroxide (R04025, EC 1.4.3.4). Catalysed by monoamine oxidase: BCCGELA001_01485.
(3) N4-Acetylaminobutanal <=> 4-Acetamidobutanoate. N4-Acetylaminobutanal + NAD+ + H2O <=> 4-Acetamidobutanoate + NADH + H+ (R05050, EC 1.2.1.3). Catalysed by aldehyde dehydrogenase (NAD+): BCCGELA001_05890, BCCGELA001_12655, BCCGELA001_15665.
(4) 4-Acetamidobutanoate <=> 4-Aminobutanoate. Reaction R01987.

Catecholamine biosynthesis, tyrosine => dopamine => noradrenaline => adrenaline (module M00042, partly present)
(1) L-Tyrosine <=> 3,4-Dihydroxy-L-phenylalanine. L-Tyrosine + Oxygen <=> 3,4-Dihydroxy-L-phenylalanine + H2O (R00731, EC 1.14.18.1). Catalysed by tyrosinase: BCCGELA001_30690.
(2) 3,4-Dihydroxy-L-phenylalanine <=> Dopamine. 3,4-Dihydroxy-L-phenylalanine <=> Dopamine + CO2 (R02080, EC 4.1.1.28). Catalysed by aromatic-L-amino-acid/L-tryptophan decarboxylase: BCCGELA001_24905.
(3) Dopamine <=> L-Noradrenaline. Reaction R02535.
(4) L-Noradrenaline <=> L-Adrenaline. Reaction R02533.

Galactose degradation, Leloir pathway, galactose => alpha-D-glucose-1P (module M00632, partly present)
(1) D-Galactose <=> alpha-D-Galactose (R10619, EC 5.1.3.3). Catalysed by aldose 1-epimerase: BCCGELA001_14420.
(2) alpha-D-Galactose <=> alpha-D-Galactose 1-phosphate. Reaction R01092.
(3) alpha-D-Galactose 1-phosphate + UDP-glucose <=> UDP-alpha-D-galactose + D-Glucose 1-phosphate. Reaction R00955.
(4) UDP-alpha-D-galactose <=> UDP-glucose. UDP-glucose <=> UDP-alpha-D-galactose (R00291, EC 5.1.3.2). Catalysed by UDP-glucose 4-epimerase: BCCGELA001_22785, BCCGELA001_25255, BCCGELA001_25560.

Toluene degradation, toluene => benzoate (module M00538, partly present)
(1) Toluene <=> Benzyl alcohol. Reaction R02550.
(2) Benzyl alcohol <=> Benzaldehyde. Benzyl alcohol + NAD+ <=> Benzaldehyde + NADH + H+ (R01763, EC 1.1.1.90). Catalysed by aryl-alcohol dehydrogenase: BCCGELA001_30950.
(3) Benzaldehyde <=> Benzoate. Benzaldehyde + NAD+ + H2O <=> Benzoate + NADH + H+ (R01419, EC 1.2.1.28). Catalysed by benzaldehyde dehydrogenase (NAD): BCCGELA001_30955.

Pectin degradation (module M00081, partly present)
(1) Pectin <=> Pectate. Pectin + n H2O <=> n Methanol + Pectate (R02362, EC 3.1.1.11). Catalysed by pectinesterase: BCCGELA001_29020.
(2) Pectate <=> Digalacturonate. Pectate + H2O <=> Digalacturonate + Pectate (R02360, EC 3.2.1.15). Catalysed by polygalacturonase: BCCGELA001_29025.
(3) Digalacturonate <=> D-Galacturonate. Reaction R07413.

Glycogen degradation, glycogen => glucose-6P (module M00855, partly present)
(1) Starch <=> D-Glucose 1-phosphate. Starch + Orthophosphate <=> Amylose + D-Glucose 1-phosphate (R02111, EC 2.4.1.1). Catalysed by glycogen phosphorylase: BCCGELA001_03630; 4-alpha-glucanotransferase: BCCGELA001_09260.
(2) D-Glucose 1-phosphate <=> D-Glucose 6-phosphate (R08639, EC 5.4.2.2). Catalysed by phosphoglucomutase: BCCGELA001_27940; phosphomannomutase / phosphoglucomutase: BCCGELA001_03690.

Aerobactin biosynthesis, lysine => aerobactin (module M00918, partly present)
(1) L-Lysine <=> N6-Hydroxy-L-lysine. L-Lysine + Oxygen + NADPH + H+ <=> N6-Hydroxy-L-lysine + NADP+ + H2O (R00448, EC 1.14.13.59). Catalysed by lysine N6-hydroxylase: BCCGELA001_30200.
(2) N6-Hydroxy-L-lysine <=> N6-Acetyl-N6-hydroxy-L-lysine. Acetyl-CoA + N6-Hydroxy-L-lysine <=> CoA + N6-Acetyl-N6-hydroxy-L-lysine (R03168, EC 2.3.1.102). Catalysed by acetyl CoA:N6-hydroxylysine acetyl transferase: BCCGELA001_15005.
(3) N6-Acetyl-N6-hydroxy-L-lysine + Citrate <=> N2-Citryl-N6-acetyl-N6-hydroxy-L-lysine. Reaction R10090.
(4) N2-Citryl-N6-acetyl-N6-hydroxy-L-lysine <=> Aerobactin. Reaction R10091.

GDP-DDmanHep biosynthesis, sedoheptulose-7P => GDP-DDmanHep (module M01028, partly present)
(1) Sedoheptulose 7-phosphate <=> D-glycero-alpha-D-manno-Heptose 7-phosphate (R09769, EC 5.3.1.28). Catalysed by D-sedoheptulose 7-phosphate isomerase: BCCGELA001_22780, BCCGELA001_23780.
(2) D-glycero-alpha-D-manno-Heptose 7-phosphate <=> D-glycero-alpha-D-manno-Heptose 1,7-bisphosphate. D-glycero-alpha-D-manno-Heptose 7-phosphate + ATP <=> D-glycero-alpha-D-manno-Heptose 1,7-bisphosphate + ADP (R09770, EC 2.7.1.168). Catalysed by D-glycero-alpha-D-manno-heptose-7-phosphate kinase: BCCGELA001_23760, BCCGELA001_25425.
(3) D-glycero-alpha-D-manno-Heptose 1,7-bisphosphate <=> D-glycero-alpha-D-manno-Heptose 1-phosphate. Reaction R09771.
(4) D-glycero-alpha-D-manno-Heptose 1-phosphate <=> GDP-D-glycero-alpha-D-manno-heptose. Reaction R09772.

Further reactions
(25R)-3alpha,7alpha,12alpha-Trihydroxy-5beta-cholestan-26-oyl-CoA <=> (25S)-3alpha,7alpha,12alpha-Trihydroxy-5beta-cholestan-26-oyl-CoA (R08734, EC 5.1.99.4). Catalysed by alpha-methylacyl-CoA racemase: BCCGELA001_02530.
(25R)-3alpha,7alpha-Dihydroxy-5beta-cholestanoyl-CoA <=> (25S)-3alpha,7alpha-Dihydroxy-5beta-cholestanoyl-CoA (R08739, EC 5.1.99.4). Catalysed by alpha-methylacyl-CoA racemase: BCCGELA001_02530.
3-Oxopropanoate <=> 3-Hydroxypropanoate. 3-Hydroxypropanoate + NADP+ <=> 3-Oxopropanoate + NADPH + H+ (R09289, EC 1.1.1.-). Catalysed by 3-hydroxy acid dehydrogenase / malonic semialdehyde reductase: BCCGELA001_10820.
3-Hydroxypropionyl-CoA <=> Propenoyl-CoA. 3-Hydroxypropionyl-CoA <=> Propenoyl-CoA + H2O (R03045, EC 4.2.1.17). Catalysed by enoyl-CoA hydratase: BCCGELA001_13595; 3-hydroxyacyl-CoA dehydrogenase / enoyl-CoA hydratase / 3-hydroxybutyryl-CoA epimerase: BCCGELA001_27750, BCCGELA001_29580, BCCGELA001_33810.
3-Methylfumaryl-CoA <=> (3S)-Citramalyl-CoA. 3-Methylfumaryl-CoA + H2O <=> (3S)-Citramalyl-CoA (R09282, EC 4.2.1.153). Catalysed by 3-methylfumaryl-CoA hydratase: BCCGELA001_07440.
(3S)-Citramalyl-CoA <=> Acetyl-CoA + Pyruvate (R00237, EC 4.1.3.25). Catalysed by malyl-CoA/(S)-citramalyl-CoA lyase: BCCGELA001_06950.
Catechol <=> 2-Hydroxymuconate semialdehyde. Catechol + Oxygen <=> 2-Hydroxymuconate semialdehyde (R00816, EC 1.13.11.2). Catalysed by catechol 2,3-dioxygenase: BCCGELA001_07305, BCCGELA001_34560.
2-Hydroxymuconate <=> gamma-Oxalocrotonate (R03966, EC 5.3.2.6). Catalysed by 4-oxalocrotonate tautomerase: BCCGELA001_06615, BCCGELA001_19385, BCCGELA001_22075, BCCGELA001_25290.
2-Hydroxy-2,4-pentadienoate <=> 4-Hydroxy-2-oxopentanoate. 2-Hydroxy-2,4-pentadienoate + H2O <=> 4-Hydroxy-2-oxopentanoate (R02601, EC 4.2.1.80). Catalysed by 2-keto-4-pentenoate hydratase: BCCGELA001_12000.
4-Methylcatechol <=> 2-Hydroxy-5-methyl-cis,cis-muconic semialdehyde. 4-Methylcatechol + Oxygen <=> 2-Hydroxy-5-methyl-cis,cis-muconic semialdehyde (R05295, EC 1.13.11.2). Catalysed by catechol 2,3-dioxygenase: BCCGELA001_07305, BCCGELA001_34560.
2-Hydroxy-5-methyl-cis,cis-muconate <=> 2-Oxo-5-methyl-cis-muconate (R05389, EC 5.3.2.6). Catalysed by 4-oxalocrotonate tautomerase: BCCGELA001_06615, BCCGELA001_19385, BCCGELA001_22075, BCCGELA001_25290.
3-Oxo-OPC8-CoA <=> OPC6-CoA. OPC6-CoA + Acetyl-CoA <=> CoA + 3-Oxo-OPC8-CoA (R07891, EC 2.3.1.16). Catalysed by acetyl-CoA acyltransferase: BCCGELA001_05115, BCCGELA001_06900, BCCGELA001_11835, BCCGELA001_29525, BCCGELA001_32880.
3-Oxo-OPC6-CoA <=> OPC4-CoA. OPC4-CoA + Acetyl-CoA <=> CoA + 3-Oxo-OPC6-CoA (R07895, EC 2.3.1.16). Catalysed by acetyl-CoA acyltransferase: BCCGELA001_05115, BCCGELA001_06900, BCCGELA001_11835, BCCGELA001_29525, BCCGELA001_32880.
3-Oxo-OPC4-CoA <=> (+)-7-Isojasmonic acid CoA. (+)-7-Isojasmonic acid CoA + Acetyl-CoA <=> CoA + 3-Oxo-OPC4-CoA (R07899, EC 2.3.1.16). Catalysed by acetyl-CoA acyltransferase: BCCGELA001_05115, BCCGELA001_06900, BCCGELA001_11835, BCCGELA001_29525, BCCGELA001_32880.
2-Oxoglutarate + Acetyl-CoA <=> (R)-2-Hydroxybutane-1,2,4-tricarboxylate. Acetyl-CoA + H2O + 2-Oxoglutarate <=> (R)-2-Hydroxybutane-1,2,4-tricarboxylate + CoA (R00271, EC 2.3.3.14). Catalysed by homocitrate synthase NifV: BCCGELA001_31050.
2-Oxoglutarate <=> L-Glutamate. L-Glutamate + NADP+ + H2O <=> 2-Oxoglutarate + Ammonia + NADPH + H+ (R00248, EC 1.4.1.13). Catalysed by glutamate synthase (NADPH) large chain: BCCGELA001_05640; glutamate synthase (NADPH) small chain: gltD (BCCGELA001_05635).
5-Methylthio-D-ribose <=> S-Methyl-5-thio-D-ribose 1-phosphate. ATP + 5-Methylthio-D-ribose <=> ADP + S-Methyl-5-thio-D-ribose 1-phosphate (R04143, EC 2.7.1.100). Catalysed by 5-methylthioribose kinase: BCCGELA001_20775.
5'-Methylthioadenosine <=> S-Methyl-5-thio-D-ribose 1-phosphate. 5'-Methylthioadenosine + Orthophosphate <=> Adenine + S-Methyl-5-thio-D-ribose 1-phosphate (R01402, EC 2.4.2.28). Catalysed by 5'-methylthioadenosine phosphorylase: BCCGELA001_34875; purine-nucleoside/S-methyl-5'-thioadenosine phosphorylase / adenosine deaminase: BCCGELA001_06665.
S-Methyl-5-thio-D-ribose 1-phosphate <=> S-Methyl-5-thio-D-ribulose 1-phosphate (R04420, EC 5.3.1.23). Catalysed by methylthioribose-1-phosphate isomerase: BCCGELA001_34870.
Geranylgeranyl diphosphate <=> Prephytoene diphosphate. 2 Geranylgeranyl diphosphate <=> Diphosphate + Prephytoene diphosphate (R02065, EC 2.5.1.32). Catalysed by 15-cis-phytoene synthase: BCCGELA001_20090.
Prephytoene diphosphate <=> 15-cis-Phytoene. Prephytoene diphosphate <=> Diphosphate + 15-cis-Phytoene (R04218, EC 2.5.1.32). Catalysed by 15-cis-phytoene synthase: BCCGELA001_20090.
Phosphoenolpyruvate <=> Pyruvate. ATP + Pyruvate <=> ADP + Phosphoenolpyruvate (R00200, EC 2.7.1.40). Catalysed by pyruvate kinase: BCCGELA001_31950.
(5S,6S)-6-Amino-5-hydroxycyclohexa-1,3-diene-1-carboxylate <=> (1R,6S)-6-Amino-5-oxocyclohex-2-ene-1-carboxylate (R09707, EC 5.3.3.17). Catalysed by trans-2,3-dihydro-3-hydroxyanthranilate isomerase: BCCGELA001_24020.
5-Methylphenazine-1-carboxylate <=> Pyocyanine. 5-Methylphenazine-1-carboxylate + NADH + Oxygen <=> Pyocyanine + NAD+ + CO2 + H2O (R11346, EC 1.14.13.218). Catalysed by 5-methylphenazine-1-carboxylate 1-monooxygenase: BCCGELA001_25810, BCCGELA001_27265.
Dolichyl phosphate D-mannose + [Protein]-L-serine <=> (Man)1 (Ser/Thr)1. Dolichyl phosphate D-mannose + [Protein]-L-serine <=> Dolichyl phosphate + G13027 (R07620, EC 2.4.1.109). Catalysed by dolichyl-phosphate-mannose-protein mannosyltransferase: BCCGELA001_27815.
5-Oxopentanoate <=> Glutarate. 5-Oxopentanoate + NAD+ + H2O <=> Glutarate + NADH + H+ (R02401, EC 1.2.1.20). Catalysed by succinate-semialdehyde dehydrogenase / glutarate-semialdehyde dehydrogenase: gabD, BCCGELA001_33835.
Glutaryl-CoA <=> Crotonoyl-CoA. Glutaryl-CoA + Electron-transferring flavoprotein <=> Crotonoyl-CoA + Reduced electron-transferring flavoprotein + CO2 (R02488, EC 1.3.8.6). Catalysed by glutaryl-CoA dehydrogenase: BCCGELA001_11420.
D-Ribulose 1-phosphate <=> Glycerone phosphate. D-Ribulose 1-phosphate <=> Glycerone phosphate + Glycolaldehyde (R12696, EC 4.1.2.17). Catalysed by L-fuculose-phosphate aldolase: BCCGELA001_26465.
Demethylmenaquinol <=> Menaquinol. Demethylmenaquinol + S-Adenosyl-L-methionine <=> Menaquinol + S-Adenosyl-L-homocysteine (R09736, EC 2.1.1.163). Catalysed by demethylmenaquinone methyltransferase / 2-methoxy-6-polyprenyl-1,4-benzoquinol methylase: BCCGELA001_00335.
D-Xylulose <=> D-Xylulose 5-phosphate. ATP + D-Xylulose <=> ADP + D-Xylulose 5-phosphate (R01639, EC 2.7.1.17). Catalysed by xylulokinase: BCCGELA001_14870, BCCGELA001_34035.
trans-Cinnamate <=> cis-3-(3-Carboxyethenyl)-3,5-cyclohexadiene-1,2-diol. trans-Cinnamate + Oxygen + NADH + H+ <=> cis-3-(3-Carboxyethenyl)-3,5-cyclohexadiene-1,2-diol + NAD+ (R06783, EC 1.14.12.19). Catalysed by 3-phenylpropionate/trans-cinnamate dioxygenase ferredoxin reductase component: BCCGELA001_12705, BCCGELA001_29670.
trans-3-Hydroxycinnamate <=> trans-2,3-Dihydroxycinnamate. trans-3-Hydroxycinnamate + Oxygen + NADH + H+ <=> trans-2,3-Dihydroxycinnamate + H2O + NAD+ (R06787, EC 1.14.13.127). Catalysed by 3-(3-hydroxy-phenyl)propionate hydroxylase: BCCGELA001_02420.
Coproporphyrin III <=> Fe-coproporphyrin III. Fe-coproporphyrin III + 2 H+ <=> Coproporphyrin III + Fe2+ (R11329, EC 4.99.1.9). Catalysed by protoporphyrin/coproporphyrin ferrochelatase: hemH.
L-Galactose <=> L-Galactono-1,4-lactone. L-Galactose + NAD+ <=> L-Galactono-1,4-lactone + NADH + H+ (R07675, EC 1.1.1.122). Catalysed by D-threo-aldose 1-dehydrogenase: BCCGELA001_34010.
Oxaloacetate <=> L-Aspartate. L-Aspartate + 2-Oxoglutarate <=> Oxaloacetate + L-Glutamate (R00355, EC 2.6.1.1). Catalysed by aspartate aminotransferase: BCCGELA001_06815.
Glycine <=> 5-Aminolevulinate. Succinyl-CoA + Glycine <=> 5-Aminolevulinate + CoA + CO2 (R00830, EC 2.3.1.37). Catalysed by 5-aminolevulinate synthase: BCCGELA001_33620.
Sirohydrochlorin <=> Siroheme. Siroheme + 2 H+ <=> Fe2+ + Sirohydrochlorin (R02864, EC 4.99.1.4). Catalysed by uroporphyrin-III C-methyltransferase / precorrin-2 dehydrogenase / sirohydrochlorin ferrochelatase: BCCGELA001_32525.
N-Acetyl-L-citrulline <=> L-Citrulline. N-Acetyl-L-citrulline + H2O <=> Acetate + L-Citrulline (R09107, EC 3.5.1.16). Catalysed by acetylornithine deacetylase: BCCGELA001_10800, BCCGELA001_17355, BCCGELA001_22920.
Anthraniloyl-CoA <=> 2-Methylquinolin-4-ol. Anthraniloyl-CoA + 2 Malonyl-CoA <=> 2-Methylquinolin-4-ol + 3 CO2 + 3 CoA (R12049, EC 2.3.1.-). Catalysed by acyl carrier protein: BCCGELA001_16990.
Indoleglycerol phosphate <=> Indole. Indoleglycerol phosphate <=> Indole + D-Glyceraldehyde 3-phosphate (R02340, EC 4.2.1.20). Catalysed by tryptophan synthase alpha chain: trpA; tryptophan synthase beta chain: BCCGELA001_00415.
Nitrogen <=> Ammonia. 16 ATP + Nitrogen + 8 Reduced ferredoxin + 8 H+ + 16 H2O <=> 16 Orthophosphate + 16 ADP + 8 Oxidized ferredoxin + 2 Ammonia + Hydrogen (R05185, EC 1.18.6.1). Catalysed by nitrogenase molybdenum-iron protein alpha chain: BCCGELA001_31155; nitrogenase iron protein NifH: nifH (BCCGELA001_31060); nitrogenase molybdenum-iron protein beta chain: BCCGELA001_31150.
Acetate <=> Acetyl-CoA. ATP + Acetate + CoA <=> AMP + Diphosphate + Acetyl-CoA (R00235, EC 6.2.1.1). Catalysed by acetyl-CoA synthetase: BCCGELA001_01235, BCCGELA001_07030, BCCGELA001_16470.
L-Gulonate <=> L-Gulono-1,4-lactone. L-Gulono-1,4-lactone + H2O <=> L-Gulonate (R02933, EC 3.1.1.17). Catalysed by gluconolactonase: BCCGELA001_09525, BCCGELA001_10690, BCCGELA001_12620, BCCGELA001_12660, BCCGELA001_13255, BCCGELA001_15025.
5,10-Methylenetetrahydrofolate <=> 5-Methyltetrahydrofolate. 5-Methyltetrahydrofolate + NAD+ <=> 5,10-Methylenetetrahydrofolate + NADH + H+ (R07168, EC 1.5.1.54). Catalysed by methylenetetrahydrofolate reductase (NADH): BCCGELA001_32825.
L-4-Hydroxyphenylglycine + L-Arginine + L-Serine <=> Nocardicin G. 5 ATP + 3 L-4-Hydroxyphenylglycine + L-Arginine + L-Serine + H2O <=> 5 AMP + 5 Diphosphate + Nocardicin G + L-4-Hydroxyphenylglycyl-L-arginine (R10880). Catalysed by MbtH protein: BCCGELA001_14945.
Phosphoenolpyruvate <=> 3-Phosphonopyruvate (R00661, EC 5.4.2.9). Catalysed by phosphoenolpyruvate phosphomutase: BCCGELA001_29045.
Thiamin monophosphate <=> Thiamine. Thiamin monophosphate + H2O <=> Thiamine + Orthophosphate (R02135, EC 3.1.3.1). Catalysed by alkaline phosphatase: BCCGELA001_01580.
L-Tryptophan <=> Tryptamine. L-Tryptophan <=> Tryptamine + CO2 (R00685, EC 4.1.1.105, 4.1.1.28). Catalysed by aromatic-L-amino-acid/L-tryptophan decarboxylase: BCCGELA001_24905.
2-trans,6-trans-Farnesal <=> Farnesoic acid. 2-trans,6-trans-Farnesal + NAD+ + H2O <=> Farnesoic acid + NADH + H+ (R08146, EC 1.2.1.3). Catalysed by aldehyde dehydrogenase (NAD+): BCCGELA001_05890, BCCGELA001_12655, BCCGELA001_15665.
7,8-Diaminononanoate <=> Dethiobiotin. ATP + 7,8-Diaminononanoate + CO2 <=> ADP + Orthophosphate + Dethiobiotin (R03182, EC 6.3.3.3). Catalysed by dethiobiotin synthetase: BCCGELA001_28665.
5-Hydroxy-2-oxo-4-ureido-2,5-dihydro-1H-imidazole-5-carboxylate <=> (S)-Allantoin. 5-Hydroxy-2-oxo-4-ureido-2,5-dihydro-1H-imidazole-5-carboxylate <=> (S)-Allantoin + CO2 (R06604, EC 4.1.1.97). Catalysed by 2-oxo-4-hydroxy-4-carboxy-5-ureidoimidazoline decarboxylase: BCCGELA001_26255.
(S)-Allantoin <=> Allantoate. (S)-Allantoin + H2O <=> Allantoate (R02425, EC 3.5.2.5). Catalysed by allantoinase: BCCGELA001_26260.
Nicotinate <=> 6-Hydroxynicotinate. Nicotinate + H2O + 2 Ferricytochrome <=> 6-Hydroxynicotinate + 2 Ferrocytochrome + 2 H+ (R09473, EC 1.17.2.1). Catalysed by nicotinate dehydrogenase subunit A: BCCGELA001_15870; nicotinate dehydrogenase subunit B: BCCGELA001_15865.
2,5-Dihydroxypyridine <=> N-Formylmaleamic acid. 2,5-Dihydroxypyridine + Oxygen <=> N-Formylmaleamic acid (R09125, EC 1.13.11.9). Catalysed by 2,5-dihydroxypyridine 5,6-dioxygenase: BCCGELA001_25855.
L-Threonine <=> 2-Oxobutanoate. L-Threonine <=> 2-Oxobutanoate + Ammonia (R00996, EC 4.3.1.19). Catalysed by threonine dehydratase: BCCGELA001_20085, BCCGELA001_25115.
7,8-Dihydroneopterin 3'-triphosphate <=> 6-Pyruvoyltetrahydropterin. 7,8-Dihydroneopterin 3'-triphosphate <=> 6-Pyruvoyltetrahydropterin + Triphosphate (R04286, EC 4.2.3.12). Catalysed by 6-pyruvoyltetrahydropterin/6-carboxytetrahydropterin synthase: BCCGELA001_27375.
L-Tyrosine <=> Tyramine. L-Tyrosine <=> Tyramine + CO2 (R00736, EC 4.1.1.28). Catalysed by aromatic-L-amino-acid/L-tryptophan decarboxylase: BCCGELA001_24905.
Ammonia <=> L-Glutamine. ATP + L-Glutamate + Ammonia <=> ADP + Orthophosphate + L-Glutamine (R00253, EC 6.3.1.2). Catalysed by glutamine synthetase: BCCGELA001_17425, glnA (BCCGELA001_21055), BCCGELA001_28795, BCCGELA001_34280.
Very-long-chain acyl-CoA <=> Very-long-chain alpha-carboxyacyl-CoA. ATP + Very-long-chain acyl-CoA + HCO3- <=> ADP + Orthophosphate + Very-long-chain alpha-carboxyacyl-CoA (R13256, EC 6.4.1.-). Catalysed by acetyl-CoA/propionyl-CoA/long-chain acyl-CoA carboxylase, biotin carboxylase, biotin carboxyl carrier protein: BCCGELA001_28570.
(2R)-3-Sulfolactate <=> 3-Sulfopyruvate. (2R)-3-Sulfolactate + NAD+ <=> 3-Sulfopyruvate + NADH + H+ (R07136, EC 1.1.1.37). Catalysed by malate dehydrogenase: BCCGELA001_01930.
3-Oxopropanoate <=> Acetyl-CoA. 3-Oxopropanoate + CoA + NAD+ <=> Acetyl-CoA + CO2 + NADH + H+ (R00705, EC 1.2.1.18, 1.2.1.27). Catalysed by malonate-semialdehyde dehydrogenase (acetylating) / methylmalonate-semialdehyde dehydrogenase: BCCGELA001_16450.
3-Oxopropanoate <=> Acetyl-CoA. 3-Oxopropanoate + CoA + NADP+ <=> Acetyl-CoA + CO2 + NADPH + H+ (R00706, EC 1.2.1.18). Catalysed by malonate-semialdehyde dehydrogenase (acetylating) / methylmalonate-semialdehyde dehydrogenase: BCCGELA001_16450.
2-Hydroxy-5-carboxymethylmuconate semialdehyde <=> 5-Carboxymethyl-2-hydroxymuconate. 2-Hydroxy-5-carboxymethylmuconate semialdehyde + NAD+ + H2O <=> 5-Carboxymethyl-2-hydroxymuconate + NADH + H+ (R04418, EC 1.2.1.60). Catalysed by 5-carboxymethyl-2-hydroxymuconic-semialdehyde dehydrogenase: BCCGELA001_11965.
5-Carboxymethyl-2-hydroxymuconate <=> 5-Carboxy-2-oxohept-3-enedioate (R04379, EC 5.3.3.10). Catalysed by 5-carboxymethyl-2-hydroxymuconate isomerase: BCCGELA001_13300.
L-Serine <=> Pyruvate. L-Serine <=> Pyruvate + Ammonia (R00220, EC 4.3.1.19). Catalysed by threonine dehydratase: BCCGELA001_20085, BCCGELA001_25115.
3-Aminopropanal <=> beta-Alanine. 3-Aminopropanal + NAD+ + H2O <=> beta-Alanine + NADH + H+ (R00904, EC 1.2.1.3). Catalysed by aldehyde dehydrogenase (NAD+): BCCGELA001_05890, BCCGELA001_12655, BCCGELA001_15665.
8-Amino-7-(carboxyamino)nonanoate <=> Dethiobiotin. 8-Amino-7-(carboxyamino)nonanoate + ATP <=> Dethiobiotin + ADP + Orthophosphate (R12934, EC 6.3.3.3). Catalysed by dethiobiotin synthetase: BCCGELA001_28665.
